Purine metabolism in Herminiimonas arsenicoxydans
Subsystem of KBase model GCF_000026125.1, a genome-scale metabolic model of Herminiimonas arsenicoxydans. It holds 48 reactions and 36 genes.
The model file names no subsystems; reactions are grouped by the subsystem or pathway that their identifiers have in BiGG, VMH, KEGG or MetaCyc, so a group may be only a fragment of its pathway.

1. guanosine-3',5'-bis(diphosphate) 3'-diphosphohydrolase (rxn00242_c0), EC 3.1.7.2
   H2O + Guanosine 3',5'-bis(diphosphate) -> PPi + GDP  (cytosol)
   Genes: HEAR_RS09900

2. ATP:AMP phosphotransferase (rxn00097_c0), EC 2.7.4.3
   ATP + AMP + H+ <-> 2 ADP  (cytosol)
   Genes: HEAR_RS11560

3. 1-(5-Phospho-D-ribosyl)-5-amino-4-imidazolecarboxylate carboxy-lyase (rxn02938_c0), EC 4.1.1.21
   H+ + 5'-Phosphoribosyl-4-carboxy-5-aminoimidazole -> CO2 + AIR  (cytosol)
   Genes: (HEAR_RS12125 and HEAR_RS12120) or HEAR_RS12120 or HEAR_RS12125

4. 2-(Formamido)-N1-(5-phosphoribosyl)acetamidine cyclo-ligase (ADP-forming) (rxn02937_c0), EC 6.3.3.1
   ATP + 5'-Phosphoribosylformylglycinamidine <-> ADP + Phosphate + H+ + AIR  (cytosol)
   Genes: HEAR_RS12260

5. 2'-Deoxyguanosine 5'-triphosphate:oxydized-thioredoxin 2'-oxidoreductase (rxn05234_c0), EC 1.17.4.2
   GTP + trdrd -> H2O + dGTP + trdox  (cytosol)
   Genes: HEAR_RS07720

6. ATP:dGDP phosphotransferase (rxn01353_c0), EC 2.7.4.6
   ATP + dGDP <-> ADP + dGTP  (cytosol)
   Genes: HEAR_RS05855

7. (S)-Ureidoglycolate:NADP+ oxidoreductase (rxn02103_c0), EC 1.1.1.154
   NADP + Ureidoglycolate <-> NADPH + H+ + Oxalurate  (cytosol)
   Genes: HEAR_RS15625

8. (S)-Ureidoglycolate:NAD+ oxidoreductase (rxn02102_c0), EC 1.1.1.154, 1.1.1.350
   NAD + Ureidoglycolate <-> NADH + H+ + Oxalurate  (cytosol)
   Genes: HEAR_RS15625

9. rxn04457 (rxn04457_c0)
   5-Hydroxy-2-oxo-4-ureido-2,5-dihydro-1H-imidazole-5-carboxylate -> CO2 + (R)-Allantoin  (cytosol)

10. 5-phosphoribosylamine:diphosphate phospho-alpha-D-ribosyltransferase (glutamate-amidating) (rxn00790_c0), EC 2.4.2.14
   H2O + L-Glutamine + PRPP -> PPi + L-Glutamate + H+ + 5-Phosphoribosylamine  (cytosol)
   Genes: HEAR_RS05715

11. 5-Phospho-D-ribosylamine:glycine ligase (ADP-forming) (rxn02895_c0), EC 6.3.4.13
   ATP + Glycine + 5-Phosphoribosylamine -> ADP + Phosphate + H+ + GAR  (cytosol)
   Genes: HEAR_RS02550

12. 10-Formyltetrahydrofolate:5'-phosphoribosylglycinamide formyltransferase (rxn03004_c0), EC 2.1.2.2
   10-Formyltetrahydrofolate + GAR <-> H+ + Tetrahydrofolate + N-Formyl-GAR  (cytosol)
   Genes: HEAR_RS11515

13. 10-Formyltetrahydrofolate:5'-phosphoribosyl-5-amino-4-imidazolecarboxamide formyltransferase (rxn03137_c0), EC 2.1.2.3
   10-Formyltetrahydrofolate + AICAR <-> Tetrahydrofolate + FAICAR  (cytosol)
   Genes: HEAR_RS01185

14. IMP 1,2-hydrolase (decyclizing) (rxn00832_c0), EC 2.1.2.3, 3.5.4.10
   H2O + IMP <-> FAICAR  (cytosol)
   Genes: HEAR_RS01185

15. 5'-Phosphoribosylformylglycinamide:L-glutamine amido-ligase (ADP-forming) (rxn03084_c0), EC 6.3.5.3
   H2O + ATP + L-Glutamine + N-Formyl-GAR -> ADP + Phosphate + L-Glutamate + H+ + 5'-Phosphoribosylformylglycinamidine  (cytosol)
   Genes: HEAR_RS08035

16. ATP:GDP phosphotransferase (rxn00237_c0), EC 2.7.4.6
   ATP + GDP <-> ADP + GTP  (cytosol)
   Genes: HEAR_RS05855

17. Adenosine 5'-monophosphate phosphohydrolase (rxn00132_c0), EC 3.1.3.5
   H2O + AMP -> Phosphate + Adenosine  (cytosol)
   Genes: HEAR_RS06875 and HEAR_RS02965

18. ATP:adenosine 5'-phosphotransferase (rxn00134_c0), EC 2.7.1.20, 2.7.1.74
   ATP + Adenosine <-> ADP + AMP + H+  (cytosol)
   Genes: HEAR_RS12880

19. P1,P4-bis(5'-adenosyl)-tetraphosphate nucleotidebisphosphohydrolase (rxn00095_c0), EC 3.6.1.41
   H2O + AppppA -> 2 ADP  (cytosol)
   Genes: HEAR_RS12725

20. GMP:diphosphate 5-phospho-alpha-D-ribosyltransferase (rxn00915_c0), EC 2.4.2.22, 2.4.2.7, 2.4.2.8
   PRPP + Guanine -> PPi + H+ + GMP  (cytosol)
   Genes: HEAR_RS05930

21. inosine-5'-phosphate:NADP+ oxidoreductase (aminating) (rxn00837_c0), EC 1.6.6.8, 1.7.1.7
   NADPH + 2 H+ + GMP -> NADP + NH3 + IMP  (cytosol)
   Genes: HEAR_RS12095

22. IMP:L-aspartate ligase (GDP-forming) (rxn00838_c0), EC 6.3.4.4
   GTP + L-Aspartate + IMP -> Phosphate + GDP + 2 H+ + Adenylosuccinate  (cytosol)
   Genes: HEAR_RS05925

23. N6-(1,2-dicarboxyethyl)AMP AMP-lyase (fumarate-forming) (rxn00800_c0), EC 4.3.2.2
   Adenylosuccinate <-> AMP + Fumarate  (cytosol)
   Genes: HEAR_RS01450

24. 1-(5'-Phosphoribosyl)-5-amino-4-(N-succinocarboxamide)-imidazole AMP-lyase (rxn03136_c0), EC 4.3.2.2
   SAICAR <-> H+ + Fumarate + AICAR  (cytosol)
   Genes: HEAR_RS01450

25. Inosine 5'-monophosphate phosphohydrolase (rxn00831_c0), EC 3.1.3.5, 3.1.3.99
   H2O + IMP -> Phosphate + Inosine  (cytosol)
   Genes: HEAR_RS06875 and HEAR_RS02965

26. IMP:NAD+ oxidoreductase (rxn00834_c0), EC 1.1.1.205
   H2O + NAD + IMP <-> NADH + H+ + XMP  (cytosol)
   Genes: HEAR_RS06335

27. Xanthosine 5'-phosphate phosphohydrolase (rxn01961_c0), EC 3.1.3.5
   H2O + XMP -> Phosphate + Xanthosine  (cytosol)
   Genes: HEAR_RS06875 and HEAR_RS02965

28. Xanthosine-5'-phosphate:L-glutamine amido-ligase (AMP-forming) (rxn00917_c0), EC 6.3.5.2
   H2O + ATP + L-Glutamine + XMP -> PPi + AMP + L-Glutamate + 3 H+ + GMP  (cytosol)

29. Guanosine 5'-monophosphate phosphohydrolase (rxn00913_c0), EC 3.1.3.5
   H2O + GMP -> Phosphate + Guanosine  (cytosol)
   Genes: HEAR_RS06875 and HEAR_RS02965

30. ATP:GMP phosphotransferase (rxn00239_c0), EC 2.7.4.8
   ATP + H+ + GMP <-> ADP + GDP  (cytosol)
   Genes: HEAR_RS09890

31. 1-(5-Phosphoribosyl)-5-amino-4-carboxyimidazole:L-aspartate ligase (ADP-forming) (rxn03147_c0), EC 6.3.2.6
   ATP + L-Aspartate + 5'-Phosphoribosyl-4-carboxy-5-aminoimidazole -> ADP + Phosphate + H+ + SAICAR  (cytosol)
   Genes: HEAR_RS12130

32. ATP:IDP phosphotransferase (rxn00515_c0), EC 2.7.4.6
   ATP + IDP <-> ADP + ITP  (cytosol)
   Genes: HEAR_RS05855

33. ADPribose ribophosphohydrolase (rxn00775_c0), EC 3.6.1.-, 3.6.1.13, 3.6.1.21
   H2O + ADPribose -> AMP + 2 H+ + ribose-5-phosphate  (cytosol)
   Genes: HEAR_RS08405

34. 2'-Deoxyadenosine 5'-diphosphate:oxidized-thioredoxin 2'-oxidoreductase (rxn05231_c0), EC 1.17.4.1
   ADP + trdrd -> H2O + dADP + trdox  (cytosol)
   Genes: HEAR_RS12895 or HEAR_RS12900

35. ATP:dAMP phosphotransferase (rxn01127_c0), EC 2.7.4.11, 2.7.4.3
   ATP + H+ + dAMP <-> ADP + dADP  (cytosol)
   Genes: HEAR_RS11560

36. ATP:dADP phosphotransferase (rxn00839_c0), EC 2.7.4.6
   ATP + dADP <-> ADP + dATP  (cytosol)
   Genes: HEAR_RS05855

37. ATP:sulfate adenylyltransferase (rxn00379_c0), EC 2.7.7.4
   ATP + Sulfate <-> PPi + APS  (cytosol)
   Genes: HEAR_RS11120 or HEAR_RS11125

38. ATP:GTP 3'-diphosphotransferase (rxn00303_c0), EC 2.7.6.5
   ATP + GTP <-> AMP + 2 H+ + Guanosine 5'-triphosphate,3'-diphosphate  (cytosol)
   Genes: HEAR_RS08360 or HEAR_RS09900

39. ATP diphosphate-lyase (cyclizing; 3',5'-cyclic-AMP-forming) (rxn00065_c0), EC 4.6.1.1
   ATP -> PPi + H+ + cAMP  (cytosol)
   Genes: (HEAR_RS12190 and HEAR_RS04110 and HEAR_RS11200 and HEAR_RS01370) or (HEAR_RS12190 and HEAR_RS04110 and HEAR_RS11200 and HEAR_RS01370)

40. 2'-Deoxyguanosine 5'-diphosphate:oxidized-thioredoxin 2'-oxidoreductase (rxn05233_c0), EC 1.17.4.1
   GDP + trdrd -> H2O + dGDP + trdox  (cytosol)
   Genes: HEAR_RS12895 or HEAR_RS12900

41. ATP:(d)GMP phosphotransferase (rxn01509_c0), EC 2.7.4.12, 2.7.4.8
   ATP + H+ + dGMP <-> ADP + dGDP  (cytosol)
   Genes: HEAR_RS09890

42. Guanine aminohydrolase (rxn01225_c0), EC 3.5.4.3
   H2O + H+ + Guanine -> NH3 + XAN  (cytosol)
   Genes: HEAR_RS05460

43. XMP:pyrophosphate phosphoribosyltransferase (rxn01544_c0), EC 2.4.2.22, 2.4.2.8
   PRPP + XAN -> PPi + H+ + XMP  (cytosol)
   Genes: HEAR_RS05930

44. 2'-Deoxyadenosine 5'-triphosphate:oxydized-thioredoxin 2'-oxidoreductase (rxn05232_c0), EC 1.17.4.2
   ATP + trdrd -> H2O + dATP + trdox  (cytosol)
   Genes: HEAR_RS07720

45. 2'-Deoxyguanosine 5'-monophosphate phosphohydrolase (rxn01445_c0), EC 3.1.3.5
   H2O + dGMP -> Phosphate + Deoxyguanosine  (cytosol)
   Genes: HEAR_RS06875 and HEAR_RS02965

46. ATP:deoxyguanosine 5'-phosphotransferase (rxn01444_c0), EC 2.7.1.113
   ATP + Deoxyguanosine <-> ADP + H+ + dGMP  (cytosol)
   Genes: HEAR_RS12290

47. ATP:deoxyadenosine 5'-phosphotransferase (rxn01508_c0), EC 2.7.1.76
   ATP + Deoxyadenosine <-> ADP + H+ + dAMP  (cytosol)
   Genes: HEAR_RS12290

48. 2'-Deoxyadenosine 5'-monophosphate phosphohydrolase (rxn01507_c0), EC 3.1.3.5
   H2O + dAMP -> Phosphate + Deoxyadenosine  (cytosol)
   Genes: HEAR_RS06875 and HEAR_RS02965

Genes: HEAR_RS01450, HEAR_RS09900, HEAR_RS12095, HEAR_RS11560, HEAR_RS06875, HEAR_RS02965, HEAR_RS12125, HEAR_RS12120, HEAR_RS07720, HEAR_RS15625, HEAR_RS12290, HEAR_RS05715, HEAR_RS05855, HEAR_RS05925, HEAR_RS12725, HEAR_RS09890, HEAR_RS05930, HEAR_RS12130, HEAR_RS01185, HEAR_RS08405, HEAR_RS02550, HEAR_RS12895, HEAR_RS12900, HEAR_RS11120, HEAR_RS11125, HEAR_RS08360, HEAR_RS12190, HEAR_RS04110, HEAR_RS11200, HEAR_RS01370, HEAR_RS12260, HEAR_RS06335, HEAR_RS08035, HEAR_RS12880, HEAR_RS05460, HEAR_RS11515